AGORA2 Helicobacter pylori GAM115Ai: Glycolysis/gluconeogenesis
Organism: Helicobacter pylori GAM115Ai
22 reactions and 21 genes.
Reactions are grouped by the subsystem they have in other AGORA2 strains.

- Ethanol + NAD+ <=> Acetaldehyde + H+ + NADH in the cytoplasm. alcohol dehydrogenase (ethanol) (EC 1.1.1.1, 1.1.1.71), encoded by WP_025452990.1 or HMPREF1397_RS05475 or HMPREF1397_RS08685 or WP_025452990.1 or HMPREF1397_RS05475 or HMPREF1397_RS08685. Rhea 25293; KEGG R00754; MetaNetX MNXR95725.
- Acetaldehyde + H2O + NAD+ => Acetate + 2 H+ + NADH in the cytoplasm. Aldehyde Dehydrogenase (Acetaldehyde, NAD) (EC 1.2.1.3, 1.2.1.5), encoded by WP_001932096.1. Rhea 25297; KEGG R00710; MetaNetX MNXR95749.
- D-Glycerate 2-phosphate <=> H2O + Phosphoenolpyruvate in the cytoplasm. Enolase (EC 4.2.1.11), encoded by 1159025.3.915_3.peg. Rhea 10167; KEGG R00658; MetaNetX MNXR97932.
- D-Fructose 1,6-bisphosphate <=> Dihydroxyacetone phosphate + Glyceraldehyde 3-phosphate in the cytoplasm. Fructose-Bisphosphate Aldolase (EC 4.1.2.13), encoded by 1159025.3.936_5.peg. Rhea 14732; KEGG R01068; MetaNetX MNXR99459.
- Dihydroxyacetone phosphate <=> Glyceraldehyde 3-phosphate in the cytoplasm. Triose-Phosphate Isomerase (EC 5.3.1.1), encoded by 1159025.3.954_45.peg. KEGG R01015; MetaNetX MNXR104918.
- Glyceraldehyde 3-phosphate + NAD+ + phosphate <=> 3-Phospho-D-glyceroyl phosphate + H+ + NADH in the cytoplasm. Glyceraldehyde-3-Phosphate Dehydrogenase (EC 1.2.1.12, 1.2.1.59), encoded by 1159025.3.1017_11.peg or 1159025.3.1405_11.peg. Rhea 10303; KEGG R01061; MetaNetX MNXR100040.
- 3-Phospho-D-glyceroyl phosphate <=> 2,3-bisphosphonato-D-glycerate(5-) + H+ in the cytoplasm. Diphosphoglyceromutase (EC 5.4.2.4), encoded by HMPREF1397_RS04730. MetaNetX MNXR97765.
- 3-Phospho-D-glycerate + ATP <=> 3-Phospho-D-glyceroyl phosphate + ADP in the cytoplasm. Phosphoglycerate Kinase (EC 2.7.2.3), encoded by 1159025.3.1406_30.peg. Rhea 14804; KEGG R01512; MetaNetX MNXR102538.
- D-Fructose 1,6-bisphosphate + H2O => D-Fructose 6-phosphate + phosphate in the cytoplasm. Fructose-Bisphosphatase (EC 3.1.3.11), encoded by 1159025.3.1382_8.peg. MetaNetX MNXR99465.
- beta-D-glucose 6-phosphate <=> D-Fructose 6-phosphate in the cytoplasm. beta-D-Glucose 6-phosphate ketol-isomerase (EC 5.3.1.9), encoded by HMPREF1397_RS08570 or WP_002206958.1. MetaNetX MNXR82946.
- D-Glucose 6-phosphate <=> D-Fructose 6-phosphate in the cytoplasm. Glucose-6-Phosphate Isomerase (EC 5.3.1.9), encoded by 1159025.3.130_27.peg. MetaNetX MNXR102535.
- ATP + D-glucose => ADP + D-Glucose 6-phosphate + H+ in the cytoplasm. Hexokinase (D-Glucose:ATP) (EC 2.7.1.1, 2.7.1.2), encoded by HMPREF1397_RS08690 or WP_001126904.1. Rhea 17828; KEGG R00299; MetaNetX MNXR100612.
- D-Glucose 6-phosphate <=> beta-D-glucose 6-phosphate in the cytoplasm. alpha-D-Glucose 6-phosphate ketol-isomerase (EC 5.3.1.9), encoded by HMPREF1397_RS08570 or WP_002206958.1. MetaNetX MNXR69084.
- D-Glucose 1-phosphate <=> D-Glucose 6-phosphate in the cytoplasm. Phosphoglucomutase (EC 5.4.2.2, 5.4.2.5, 5.4.2.8), encoded by HMPREF1397_RS04730. KEGG R08639; MetaNetX MNXR102548.
- ATP + beta D-glucose => ADP + beta-D-glucose 6-phosphate + H+ in the cytoplasm. ATPD-glucose 6-phosphotransferase (EC 2.7.1.1), encoded by WP_001126904.1 or HMPREF1397_RS08690. MetaNetX MNXR5673.
- ATP + D-Tagatose 6-phosphate => ADP + H+ + D-Tagatose 1,6-biphosphate in the cytoplasm. Phosphofructokinase (EC 2.7.1.11), encoded by WP_001932274.1. MetaNetX MNXR4173.
- D-Glycerate 2-phosphate <=> 3-Phospho-D-glycerate in the cytoplasm. Phosphoglycerate Mutase (EC 5.4.2.1, 5.4.2.11, 5.4.2.12), encoded by 1159025.3.335_34.peg. Rhea 15904; KEGG R01518; MetaNetX MNXR102547.
- ATP + H2O + Pyruvate => AMP + 2 H+ + Phosphoenolpyruvate + phosphate in the cytoplasm. phosphoenolpyruvate synthase (EC 2.7.9.2), encoded by WP_001269164.1 or HMPREF1397_RS10185. MetaNetX MNXR4414.
- D-Glyceraldehyde + H2O + NAD+ <=> D-glycerate + 2 H+ + NADH in the cytoplasm. D-Glyceraldehyde:NAD+ Oxidoreductase Ec:1.2.1.3, encoded by WP_001932096.1. MetaNetX MNXR2740.
- H+ + lipoamide + Pyruvate => S-Acetyldihydrolipoamide + CO2 in the cytoplasm. pyruvate dehydrogenase (lipoamide) (EC 1.2.4.1), no gene assigned.
- S-Acetyldihydrolipoamide + CoA <=> Acetyl-CoA + dihydrolipoamide in the cytoplasm. pyruvate dehydrogenase (dihydrolipoamide) reversible (EC 2.3.1.12), no gene assigned. MetaNetX MNXR55828.
- dihydrolipoamide + NAD+ => H+ + lipoamide + NADH in the cytoplasm. pyruvate dehydrogenase (dihydrolipoamide dehydrogenase) (EC 1.8.1.4), no gene assigned. MetaNetX MNXR55548.